One subsystem of DF (cumbof/muODE), a genome-scale metabolic model of an organism or community that the file does not name: 7 reactions and 1 gene.

reaction | equation | compartment | EC | gene rule | PMID
Acetamide amidohydrolase | H2O + Acetamide -> NH3 + Acetate | cytosol | 3.5.1.4 | CP102279_1_791 | -
2-phenylacetamide amidohydrolase | H2O + H+ + 2-Phenylacetamide -> NH3 + PACT | cytosol | 3.5.1.4 | CP102279_1_791 | -
Indole-3-acetamide amidohydrolase | H2O + Indole-3-acetamide -> NH3 + Indoleacetate | cytosol | 3.5.1.4 | CP102279_1_791 | -
4-Guanidinobutanamide amidohydrolase | H2O + 4-Guanidinobutanamide -> NH3 + 4-Guanidinobutanoate | cytosol | 3.5.1.4 | CP102279_1_791 | -
AMID5 | H2O + Acrylamide -> NH3 + Acrylate | cytosol | 3.5.1.4 | CP102279_1_791 | -
Acylamide aminohydrolase | H2O + Benzamide -> NH3 + Benzoate | cytosol | 3.5.1.4 | CP102279_1_791 | -
Monocarboxylic acid amide amidohydrolase | H2O + Monocarboxylic acid amide -> NH3 + Carboxylic acid | cytosol | 3.5.1.4 | CP102279_1_791 | -

Subsystem: indole-3-acetate biosynthesis III (bacteria)